One subsystem of EMBL GEMs Nigerium massiliense SIT5, a genome-scale metabolic model of Nigerium massiliense SIT5: 3 reactions and 5 genes.
The model file names no subsystems; reactions are grouped by the subsystem or pathway that their identifiers have in BiGG, VMH, KEGG or MetaCyc, so a group may be only a fragment of its pathway.

- 2-Oxoglutarate + CoA + H+ + Oxidized ferredoxin -> CO2 + Succinyl-CoA + Reduced ferredoxin in the cytosol. 2-oxoglutarate synthase (rev) (EC 1.2.7.3), no gene assigned.
- ATP + Bicarbonate + Pyruvate -> ADP + H+ + Oxaloacetate + Phosphate in the cytosol. Pyruvate carboxylase (EC 6.4.1.1), encoded by WP_040159204.1 or WP_040160891.1.
- NAD+ + Dihydrolipoamide -> H+ + NADH + Lipoamide in the cytosol. Pyruvate dehydrogenase (dihydrolipoamide dehydrogenase) reversible (EC 1.8.1.4), encoded by WP_040160707.1 or (WP_040158460.1 and WP_097677331.1).

Genes: WP_040159204.1, WP_040160891.1, WP_040160707.1, WP_040158460.1, WP_097677331.1

Subsystem: TCA cycle